Pathway: Biosynthesis of amino acids - Acidovorax sp. KKS102
KEGG pathway ack01230
Organism: Acidovorax sp. KKS102 (Prokaryotes > Bacteria > Betaproteobacteria > Acidovorax)
Derived from the reference map by orthology, which does not show that the pathway is active here.
Class: Pathway map

[Valine/isoleucine biosynthesis, pyruvate => valine / 2-oxobutanoate => isoleucine (module M00019, complete in this genome)]
Step 1: Pyruvate => (S)-2-Acetolactate. (S)-2-Acetolactate + CO2 <=> 2 Pyruvate (R00226, EC 2.2.1.6). Catalysed by acetolactate synthase I/II/III large subunit: C380_07095, C380_09665; acetolactate synthase I/III small subunit: ilvH (C380_09670).
Step 2: (S)-2-Acetolactate <=> 3-Hydroxy-3-methyl-2-oxobutanoic acid (R05071, EC 1.1.1.86). Catalysed by ketol-acid reductoisomerase: C380_09675.
Step 3: 3-Hydroxy-3-methyl-2-oxobutanoic acid => (R)-2,3-Dihydroxy-3-methylbutanoate. (R)-2,3-Dihydroxy-3-methylbutanoate + NADP+ <=> 3-Hydroxy-3-methyl-2-oxobutanoic acid + NADPH + H+ (R04440, EC 1.1.1.86). Catalysed by ketol-acid reductoisomerase: C380_09675.
- Alternative to steps 2-3: (S)-2-Acetolactate => (R)-2,3-Dihydroxy-3-methylbutanoate. (R)-2,3-Dihydroxy-3-methylbutanoate + NADP+ <=> (S)-2-Acetolactate + NADPH + H+ (R04439, EC 1.1.1.86). Catalysed by ketol-acid reductoisomerase: C380_09675.
Step 4: (R)-2,3-Dihydroxy-3-methylbutanoate => 3-Methyl-2-oxobutanoic acid. (R)-2,3-Dihydroxy-3-methylbutanoate <=> 3-Methyl-2-oxobutanoic acid + H2O (R04441, EC 4.2.1.9). Catalysed by dihydroxy-acid dehydratase: C380_15635, C380_15640.
Step 5: 3-Methyl-2-oxobutanoic acid <=> L-Valine. L-Valine + 2-Oxoglutarate <=> 3-Methyl-2-oxobutanoic acid + L-Glutamate (R01214, EC 2.6.1.42). Catalysed by branched-chain amino acid aminotransferase: C380_01505.
Step 6: New starting compound: 2-Oxobutanoate => (S)-2-Aceto-2-hydroxybutanoate. Pyruvate + 2-Oxobutanoate <=> (S)-2-Aceto-2-hydroxybutanoate + CO2 (R08648, EC 2.2.1.6). Catalysed by acetolactate synthase I/II/III large subunit: C380_07095, C380_09665; acetolactate synthase I/III small subunit: ilvH.
Step 7: (S)-2-Aceto-2-hydroxybutanoate <=> (R)-3-Hydroxy-3-methyl-2-oxopentanoate (R05069, EC 1.1.1.86). Catalysed by ketol-acid reductoisomerase: C380_09675.
Step 8: (R)-3-Hydroxy-3-methyl-2-oxopentanoate => (R)-2,3-Dihydroxy-3-methylpentanoate. (R)-2,3-Dihydroxy-3-methylpentanoate + NADP+ <=> (R)-3-Hydroxy-3-methyl-2-oxopentanoate + NADPH + H+ (R05068, EC 1.1.1.86). Catalysed by ketol-acid reductoisomerase: C380_09675.
Step 9: (R)-2,3-Dihydroxy-3-methylpentanoate => (S)-3-Methyl-2-oxopentanoic acid. (R)-2,3-Dihydroxy-3-methylpentanoate <=> (S)-3-Methyl-2-oxopentanoic acid + H2O (R05070, EC 4.2.1.9). Catalysed by dihydroxy-acid dehydratase: C380_15635, C380_15640.
Step 10: (S)-3-Methyl-2-oxopentanoic acid <=> L-Isoleucine. L-Isoleucine + 2-Oxoglutarate <=> (S)-3-Methyl-2-oxopentanoic acid + L-Glutamate (R02199, EC 2.6.1.42). Catalysed by branched-chain amino acid aminotransferase: C380_01505.

[Lysine biosynthesis, succinyl-DAP pathway, aspartate => lysine (module M00016, complete in this genome)]
Step 1: L-Aspartate => 4-Phospho-L-aspartate. ATP + L-Aspartate <=> ADP + 4-Phospho-L-aspartate (R00480, EC 2.7.2.4). Catalysed by aspartate kinase: C380_11430.
Step 2: 4-Phospho-L-aspartate => L-Aspartate 4-semialdehyde. L-Aspartate 4-semialdehyde + Orthophosphate + NADP+ <=> 4-Phospho-L-aspartate + NADPH + H+ (R02291, EC 1.2.1.11). Catalysed by aspartate-semialdehyde dehydrogenase: C380_07445.
Step 3: L-Aspartate 4-semialdehyde => (2S,4S)-4-Hydroxy-2,3,4,5-tetrahydrodipicolinate. L-Aspartate 4-semialdehyde + Pyruvate <=> (2S,4S)-4-Hydroxy-2,3,4,5-tetrahydrodipicolinate + H2O (R10147, EC 4.3.3.7). Catalysed by 4-hydroxy-tetrahydrodipicolinate synthase: C380_07580, C380_08005.
Step 4: (2S,4S)-4-Hydroxy-2,3,4,5-tetrahydrodipicolinate => 2,3,4,5-Tetrahydrodipicolinate. 2,3,4,5-Tetrahydrodipicolinate + NAD+ + H2O <=> (2S,4S)-4-Hydroxy-2,3,4,5-tetrahydrodipicolinate + NADH + H+ (R04198, EC 1.17.1.8). Catalysed by 4-hydroxy-tetrahydrodipicolinate reductase: C380_22445. Alternatively: 2,3,4,5-Tetrahydrodipicolinate + NADP+ + H2O <=> (2S,4S)-4-Hydroxy-2,3,4,5-tetrahydrodipicolinate + NADPH + H+ (R04199, EC 1.17.1.8). Catalysed by 4-hydroxy-tetrahydrodipicolinate reductase: C380_22445.
Step 5: 2,3,4,5-Tetrahydrodipicolinate => N-Succinyl-2-L-amino-6-oxoheptanedioate. Succinyl-CoA + 2,3,4,5-Tetrahydrodipicolinate + H2O <=> CoA + N-Succinyl-2-L-amino-6-oxoheptanedioate (R04365, EC 2.3.1.117). Catalysed by 2,3,4,5-tetrahydropyridine-2,6-dicarboxylate N-succinyltransferase: C380_12240.
Step 6: N-Succinyl-2-L-amino-6-oxoheptanedioate => N-Succinyl-LL-2,6-diaminoheptanedioate. N-Succinyl-LL-2,6-diaminoheptanedioate + 2-Oxoglutarate <=> N-Succinyl-2-L-amino-6-oxoheptanedioate + L-Glutamate (R04475, EC 2.6.1.17). Catalysed by acetylornithine/N-succinyldiaminopimelate aminotransferase: C380_18640; N-succinyldiaminopimelate aminotransferase: C380_12235.
Step 7: N-Succinyl-LL-2,6-diaminoheptanedioate => LL-2,6-Diaminoheptanedioate. N-Succinyl-LL-2,6-diaminoheptanedioate + H2O <=> Succinate + LL-2,6-Diaminoheptanedioate (R02734, EC 3.5.1.18). Catalysed by succinyl-diaminopimelate desuccinylase: C380_05365, C380_12250.
Step 8: LL-2,6-Diaminoheptanedioate <=> meso-2,6-Diaminoheptanedioate (R02735, EC 5.1.1.7). Catalysed by diaminopimelate epimerase: dapF (C380_03645).
Step 9: meso-2,6-Diaminoheptanedioate => L-Lysine. meso-2,6-Diaminoheptanedioate <=> L-Lysine + CO2 (R00451, EC 4.1.1.20). Catalysed by diaminopimelate decarboxylase: C380_19140.

[Shikimate pathway, phosphoenolpyruvate + erythrose-4P => chorismate (module M00022, complete in this genome)]
Step 1: Phosphoenolpyruvate + D-Erythrose 4-phosphate => 2-Dehydro-3-deoxy-D-arabino-heptonate 7-phosphate. Phosphoenolpyruvate + D-Erythrose 4-phosphate + H2O <=> 2-Dehydro-3-deoxy-D-arabino-heptonate 7-phosphate + Orthophosphate (R01826, EC 2.5.1.54). Catalysed by 3-deoxy-7-phosphoheptulonate synthase: C380_00275, C380_19895.
Step 2: 2-Dehydro-3-deoxy-D-arabino-heptonate 7-phosphate => 3-Dehydroquinate. 2-Dehydro-3-deoxy-D-arabino-heptonate 7-phosphate <=> 3-Dehydroquinate + Orthophosphate (R03083, EC 4.2.3.4). Catalysed by 3-dehydroquinate synthase: aroB (C380_04305).
Step 3: 3-Dehydroquinate => 3-Dehydroshikimate. 3-Dehydroquinate <=> 3-Dehydroshikimate + H2O (R03084, EC 4.2.1.10). Catalysed by 3-dehydroquinate dehydratase II: C380_16545.
Step 4: 3-Dehydroshikimate => Shikimate. Shikimate + NADP+ <=> 3-Dehydroshikimate + NADPH + H+ (R02413, EC 1.1.1.25). Catalysed by shikimate dehydrogenase: aroE (C380_19945).
Step 5: Shikimate => Shikimate 3-phosphate. ATP + Shikimate <=> ADP + Shikimate 3-phosphate (R02412, EC 2.7.1.71). Catalysed by shikimate kinase: aroK (C380_01095).
Step 6: Shikimate 3-phosphate => 5-O-(1-Carboxyvinyl)-3-phosphoshikimate. Phosphoenolpyruvate + Shikimate 3-phosphate <=> Orthophosphate + 5-O-(1-Carboxyvinyl)-3-phosphoshikimate (R03460, EC 2.5.1.19). Catalysed by 3-phosphoshikimate 1-carboxyvinyltransferase: C380_13610.
Step 7: 5-O-(1-Carboxyvinyl)-3-phosphoshikimate => Chorismate. 5-O-(1-Carboxyvinyl)-3-phosphoshikimate <=> Chorismate + Orthophosphate (R01714, EC 4.2.3.5). Catalysed by chorismate synthase: C380_09025.

[Histidine biosynthesis, PRPP => histidine (module M00026, complete in this genome)]
Step 1: 5-Phospho-alpha-D-ribose 1-diphosphate => 1-(5-Phospho-D-ribosyl)-ATP. 1-(5-Phospho-D-ribosyl)-ATP + Diphosphate <=> ATP + 5-Phospho-alpha-D-ribose 1-diphosphate (R01071, EC 2.4.2.17). Catalysed by ATP phosphoribosyltransferase: hisG (C380_04390); ATP phosphoribosyltransferase regulatory subunit: C380_08445.
Step 2: 1-(5-Phospho-D-ribosyl)-ATP => Phosphoribosyl-AMP. 1-(5-Phospho-D-ribosyl)-ATP + H2O <=> Phosphoribosyl-AMP + Diphosphate (R04035, EC 3.6.1.31). Catalysed by phosphoribosyl-ATP pyrophosphohydrolase: hisE (C380_04445).
Step 3: Phosphoribosyl-AMP => 5-(5-Phospho-D-ribosylaminoformimino)-1-(5-phosphoribosyl)-imidazole-4-carboxamide. Phosphoribosyl-AMP + H2O <=> 5-(5-Phospho-D-ribosylaminoformimino)-1-(5-phosphoribosyl)-imidazole-4-carboxamide (R04037, EC 3.5.4.19). Catalysed by phosphoribosyl-AMP cyclohydrolase: C380_04440.
Step 4: 5-(5-Phospho-D-ribosylaminoformimino)-1-(5-phosphoribosyl)-imidazole-4-carboxamide <=> N-(5'-Phospho-D-1'-ribulosylformimino)-5-amino-1-(5''-phospho-D-ribosyl)-4-imidazolecarboxamide (R04640, EC 5.3.1.16). Catalysed by phosphoribosylformimino-5-aminoimidazole carboxamide ribotide isomerase: C380_04430.
Step 5: N-(5'-Phospho-D-1'-ribulosylformimino)-5-amino-1-(5''-phospho-D-ribosyl)-4-imidazolecarboxamide => D-erythro-1-(Imidazol-4-yl)glycerol 3-phosphate. N-(5'-Phospho-D-1'-ribulosylformimino)-5-amino-1-(5''-phospho-D-ribosyl)-4-imidazolecarboxamide + L-Glutamine <=> D-erythro-1-(Imidazol-4-yl)glycerol 3-phosphate + 1-(5'-Phosphoribosyl)-5-amino-4-imidazolecarboxamide + L-Glutamate (R04558, EC 4.3.2.10). Catalysed by imidazole glycerol-phosphate synthase subunit HisF: C380_04435; imidazole glycerol-phosphate synthase subunit HisH: hisH (C380_04425).
Step 6: D-erythro-1-(Imidazol-4-yl)glycerol 3-phosphate => 3-(Imidazol-4-yl)-2-oxopropyl phosphate. D-erythro-1-(Imidazol-4-yl)glycerol 3-phosphate <=> 3-(Imidazol-4-yl)-2-oxopropyl phosphate + H2O (R03457, EC 4.2.1.19). Catalysed by imidazoleglycerol-phosphate dehydratase: hisB (C380_04420).
Step 7: 3-(Imidazol-4-yl)-2-oxopropyl phosphate => L-Histidinol phosphate. L-Histidinol phosphate + 2-Oxoglutarate <=> 3-(Imidazol-4-yl)-2-oxopropyl phosphate + L-Glutamate (R03243, EC 2.6.1.9). Catalysed by histidinol-phosphate aminotransferase: C380_04415, C380_15460.
Step 8: L-Histidinol phosphate => L-Histidinol. Reaction R03013. No gene is listed for this step.
Step 9: L-Histidinol => L-Histidinal. L-Histidinol + NAD+ <=> L-Histidinal + NADH + H+ (R03012, EC 1.1.1.23). Catalysed by histidinol dehydrogenase: hisD (C380_04395).
Step 10: L-Histidinal => L-Histidine. L-Histidinal + H2O + NAD+ <=> L-Histidine + NADH + H+ (R01163, EC 1.1.1.23). Catalysed by histidinol dehydrogenase: hisD.

[Glycolysis, core module involving three-carbon compounds (module M00002, complete in this genome)]
Step 1: Glycerone phosphate <=> D-Glyceraldehyde 3-phosphate. D-Glyceraldehyde 3-phosphate <=> Glycerone phosphate (R01015, EC 5.3.1.1). Catalysed by triosephosphate isomerase (TIM): tpiA (C380_07625).
Step 2: D-Glyceraldehyde 3-phosphate <=> 3-Phospho-D-glyceroyl phosphate. D-Glyceraldehyde 3-phosphate + Orthophosphate + NAD+ <=> 3-Phospho-D-glyceroyl phosphate + NADH + H+ (R01061, EC 1.2.1.12, 1.2.1.59). Catalysed by glyceraldehyde 3-phosphate dehydrogenase (phosphorylating): C380_22655; glyceraldehyde-3-phosphate dehydrogenase (NAD(P)+) (phosphorylating): C380_06000. Alternatively: D-Glyceraldehyde 3-phosphate + Orthophosphate + NADP+ <=> 3-Phospho-D-glyceroyl phosphate + NADPH + H+ (R01063, EC 1.2.1.59). Catalysed by glyceraldehyde-3-phosphate dehydrogenase (NAD(P)+) (phosphorylating): C380_06000.
Step 3: 3-Phospho-D-glyceroyl phosphate <=> 3-Phospho-D-glycerate. ATP + 3-Phospho-D-glycerate <=> ADP + 3-Phospho-D-glyceroyl phosphate (R01512, EC 2.7.2.3). Catalysed by phosphoglycerate kinase: C380_22990.
Step 4: 3-Phospho-D-glycerate <=> 2-Phospho-D-glycerate. 2-Phospho-D-glycerate <=> 3-Phospho-D-glycerate (R01518, EC 5.4.2.11). Catalysed by 2,3-bisphosphoglycerate-dependent phosphoglycerate mutase: gpmA (C380_19115); 2,3-bisphosphoglycerate-dependent phosphoglycerate mutase: C380_04810, C380_21300.
Step 5: 2-Phospho-D-glycerate <=> Phosphoenolpyruvate. 2-Phospho-D-glycerate <=> Phosphoenolpyruvate + H2O (R00658, EC 4.2.1.11). Catalysed by enolase 1/2/3: eno (C380_07935).
Step 6: Phosphoenolpyruvate => Pyruvate. ATP + Pyruvate <=> ADP + Phosphoenolpyruvate (R00200, EC 2.7.1.40). Catalysed by pyruvate kinase: C380_22625.

[Tryptophan biosynthesis, chorismate => tryptophan (module M00023, complete in this genome)]
Step 1: Chorismate => Anthranilate. Chorismate + Ammonia <=> Anthranilate + Pyruvate + H2O (R00985, EC 4.1.3.27). Catalysed by anthranilate synthase component I: C380_22090; anthranilate synthase component II: C380_22080. Alternatively: Chorismate + L-Glutamine <=> Anthranilate + Pyruvate + L-Glutamate (R00986, EC 4.1.3.27). Catalysed by anthranilate synthase component I: C380_22090; anthranilate synthase component II: C380_22080.
Step 2: Anthranilate => N-(5-Phospho-D-ribosyl)anthranilate. N-(5-Phospho-D-ribosyl)anthranilate + Diphosphate <=> Anthranilate + 5-Phospho-alpha-D-ribose 1-diphosphate (R01073, EC 2.4.2.18). Catalysed by anthranilate phosphoribosyltransferase: trpD (C380_22070).
Step 3: N-(5-Phospho-D-ribosyl)anthranilate <=> 1-(2-Carboxyphenylamino)-1-deoxy-D-ribulose 5-phosphate (R03509, EC 5.3.1.24). Catalysed by phosphoribosylanthranilate isomerase: C380_07430.
Step 4: 1-(2-Carboxyphenylamino)-1-deoxy-D-ribulose 5-phosphate => Indoleglycerol phosphate. 1-(2-Carboxyphenylamino)-1-deoxy-D-ribulose 5-phosphate <=> Indoleglycerol phosphate + CO2 + H2O (R03508, EC 4.1.1.48). Catalysed by indole-3-glycerol phosphate synthase: trpC (C380_22060).
Step 5: Indoleglycerol phosphate => L-Tryptophan. L-Serine + Indoleglycerol phosphate <=> L-Tryptophan + D-Glyceraldehyde 3-phosphate + H2O (R02722, EC 4.2.1.20). Catalysed by tryptophan synthase alpha chain: trpA (C380_07420); tryptophan synthase beta chain: C380_07425.

[Ornithine biosynthesis, glutamate => ornithine (module M00028, complete in this genome)]
Step 1: L-Glutamate => N-Acetyl-L-glutamate. Acetyl-CoA + L-Glutamate <=> CoA + N-Acetyl-L-glutamate (R00259, EC 2.3.1.1). Catalysed by glutamate N-acetyltransferase / amino-acid N-acetyltransferase: argJ (C380_04540); amino-acid N-acetyltransferase: C380_13180; N-acetylglutamate synthase: C380_10585.
Step 2: N-Acetyl-L-glutamate => N-Acetyl-L-glutamate 5-phosphate. ATP + N-Acetyl-L-glutamate <=> ADP + N-Acetyl-L-glutamate 5-phosphate (R02649, EC 2.7.2.8). Catalysed by acetylglutamate kinase: C380_03240.
Step 3: N-Acetyl-L-glutamate 5-phosphate => N-Acetyl-L-glutamate 5-semialdehyde. N-Acetyl-L-glutamate 5-semialdehyde + Orthophosphate + NADP+ <=> N-Acetyl-L-glutamate 5-phosphate + NADPH + H+ (R03443, EC 1.2.1.38). Catalysed by N-acetyl-gamma-glutamyl-phosphate reductase: C380_04115, C380_23310.
Step 4: N-Acetyl-L-glutamate 5-semialdehyde => N-Acetylornithine. N-Acetylornithine + 2-Oxoglutarate <=> N-Acetyl-L-glutamate 5-semialdehyde + L-Glutamate (R02283, EC 2.6.1.11). Catalysed by acetylornithine/N-succinyldiaminopimelate aminotransferase: C380_18640.
Step 5: N-Acetylornithine => L-Ornithine. N-Acetylornithine + H2O <=> Acetate + L-Ornithine (R00669, EC 3.5.1.16). Catalysed by acetylornithine deacetylase: C380_02460. Alternatively: N-Acetylornithine + L-Glutamate <=> L-Ornithine + N-Acetyl-L-glutamate (R02282, EC 2.3.1.35). Catalysed by glutamate N-acetyltransferase / amino-acid N-acetyltransferase: argJ.

[Threonine biosynthesis, aspartate => homoserine => threonine (module M00018, complete in this genome)]
Step 1: L-Aspartate => 4-Phospho-L-aspartate. Reaction R00480 (C380_11430), as in step 1 of module M00016.
Step 2: 4-Phospho-L-aspartate => L-Aspartate 4-semialdehyde. Reaction R02291 (C380_07445), as in step 2 of module M00016.
Step 3: L-Aspartate 4-semialdehyde => L-Homoserine. L-Homoserine + NAD+ <=> L-Aspartate 4-semialdehyde + NADH + H+ (R01773, EC 1.1.1.3). Catalysed by homoserine dehydrogenase: C380_00085, C380_07550. Alternatively: L-Homoserine + NADP+ <=> L-Aspartate 4-semialdehyde + NADPH + H+ (R01775, EC 1.1.1.3). Catalysed by homoserine dehydrogenase: C380_00085, C380_07550.
Step 4: L-Homoserine => O-Phospho-L-homoserine. ATP + L-Homoserine <=> ADP + O-Phospho-L-homoserine (R01771, EC 2.7.1.39). Catalysed by homoserine kinase type II: C380_06870.
Step 5: O-Phospho-L-homoserine => L-Threonine. O-Phospho-L-homoserine + H2O <=> L-Threonine + Orthophosphate (R01466, EC 4.2.3.1). Catalysed by threonine synthase: C380_07560.

[Pentose phosphate pathway, non-oxidative phase, fructose-6P => ribose-5P (module M00007, complete in this genome)]
Step 1: D-Fructose 6-phosphate + D-Glyceraldehyde 3-phosphate <=> D-Erythrose 4-phosphate + D-Xylulose 5-phosphate (R01067, EC 2.2.1.1). Catalysed by transketolase: C380_22650.
Step 2: D-Erythrose 4-phosphate + D-Fructose 6-phosphate <=> Sedoheptulose 7-phosphate + D-Glyceraldehyde 3-phosphate. Sedoheptulose 7-phosphate + D-Glyceraldehyde 3-phosphate <=> D-Erythrose 4-phosphate + D-Fructose 6-phosphate (R08575, EC 2.2.1.2). Catalysed by transaldolase: C380_04015.
Step 3: Sedoheptulose 7-phosphate + D-Glyceraldehyde 3-phosphate <=> D-Ribose 5-phosphate + D-Xylulose 5-phosphate (R01641, EC 2.2.1.1). Catalysed by transketolase: C380_22650.
Step 4: D-Xylulose 5-phosphate <=> D-Ribulose 5-phosphate. D-Ribulose 5-phosphate <=> D-Xylulose 5-phosphate (R01529, EC 5.1.3.1). Catalysed by ribulose-phosphate 3-epimerase: C380_22135.
Step 5: D-Ribulose 5-phosphate <=> D-Ribose 5-phosphate. D-Ribose 5-phosphate <=> D-Ribulose 5-phosphate (R01056, EC 5.3.1.6). Catalysed by ribose 5-phosphate isomerase A: C380_11380.

[Serine biosynthesis, glycerate-3P => serine (module M00020, complete in this genome)]
Step 1: 3-Phospho-D-glycerate <=> 3-Phosphonooxypyruvate. 3-Phospho-D-glycerate + NAD+ <=> 3-Phosphonooxypyruvate + NADH + H+ (R01513, EC 1.1.1.95). Catalysed by D-3-phosphoglycerate dehydrogenase / 2-oxoglutarate reductase: C380_04695, C380_12685, C380_13060.
Step 2: 3-Phosphonooxypyruvate <=> O-Phospho-L-serine. O-Phospho-L-serine + 2-Oxoglutarate <=> 3-Phosphonooxypyruvate + L-Glutamate (R04173, EC 2.6.1.52). Catalysed by phosphoserine aminotransferase: C380_13595.
Step 3: O-Phospho-L-serine => L-Serine. O-Phospho-L-serine + H2O <=> L-Serine + Orthophosphate (R00582, EC 3.1.3.3). Catalysed by phosphoserine phosphatase: C380_15255.

[Phenylalanine biosynthesis, chorismate => phenylpyruvate => phenylalanine (module M00024, complete in this genome)]
Step 1: Chorismate <=> Prephenate (R01715, EC 5.4.99.5). Catalysed by chorismate mutase / prephenate dehydratase: C380_13600.
Step 2: Prephenate => Phenylpyruvate. Prephenate <=> Phenylpyruvate + H2O + CO2 (R01373, EC 4.2.1.51, 4.2.1.91). Catalysed by cyclohexadienyl dehydratase: C380_16615; chorismate mutase / prephenate dehydratase: C380_13600.
Step 3: Phenylpyruvate => L-Phenylalanine. L-Phenylalanine + 2-Oxoglutarate <=> Phenylpyruvate + L-Glutamate (R00694, EC 2.6.1.1, 2.6.1.57, 2.6.1.9). Catalysed by aspartate aminotransferase: C380_07090; histidinol-phosphate aminotransferase: C380_04415, C380_15460; aromatic-amino-acid transaminase: C380_11300.

[Tyrosine biosynthesis, chorismate => HPP => tyrosine (module M00025, complete in this genome)]
Step 1: Chorismate => Prephenate. Reaction R01715 (C380_13600), as in step 1 of module M00024.
Step 2: Prephenate => 3-(4-Hydroxyphenyl)pyruvate. Prephenate + NAD+ <=> 3-(4-Hydroxyphenyl)pyruvate + CO2 + NADH + H+ (R01728, EC 1.3.1.12). Catalysed by prephenate dehydrogenase: C380_13605.
Step 3: 3-(4-Hydroxyphenyl)pyruvate => L-Tyrosine. L-Tyrosine + 2-Oxoglutarate <=> 3-(4-Hydroxyphenyl)pyruvate + L-Glutamate (R00734, EC 2.6.1.1, 2.6.1.57, 2.6.1.9). Catalysed by aspartate aminotransferase: C380_07090; histidinol-phosphate aminotransferase: C380_04415, C380_15460; aromatic-amino-acid transaminase: C380_11300.

[Citrate cycle, first carbon oxidation, oxaloacetate => 2-oxoglutarate (module M00010, complete in this genome)]
Step 1: Oxaloacetate + Acetyl-CoA => Citrate. Citrate + CoA <=> Acetyl-CoA + H2O + Oxaloacetate (R00351, EC 2.3.3.1, 2.3.3.5). Catalysed by citrate synthase: gltA (C380_16945); 2-methylcitrate synthase: C380_12370.
Step 2: Citrate => Isocitrate. Citrate <=> cis-Aconitate + H2O (R01325, EC 4.2.1.3). Catalysed by aconitate hydratase: C380_18780; aconitate hydratase 2 / 2-methylisocitrate dehydratase: C380_16895. Then: Isocitrate <=> cis-Aconitate + H2O (R01900, EC 4.2.1.3). Catalysed by aconitate hydratase: C380_18780; aconitate hydratase 2 / 2-methylisocitrate dehydratase: C380_16895. Alternatively: Citrate <=> Isocitrate (R01324, EC 4.2.1.3). Catalysed by aconitate hydratase: C380_18780; aconitate hydratase 2 / 2-methylisocitrate dehydratase: C380_16895.
Step 3: Isocitrate => 2-Oxoglutarate. Isocitrate + NADP+ <=> Oxalosuccinate + NADPH + H+ (R01899, EC 1.1.1.42). Catalysed by isocitrate dehydrogenase: C380_00575, C380_12610. Then: Oxalosuccinate <=> 2-Oxoglutarate + CO2 (R00268, EC 1.1.1.42). Catalysed by isocitrate dehydrogenase: C380_00575, C380_12610. Alternatively: Isocitrate + NADP+ <=> 2-Oxoglutarate + CO2 + NADPH + H+ (R00267, EC 1.1.1.42). Catalysed by isocitrate dehydrogenase: C380_00575, C380_12610.

[Proline biosynthesis, glutamate => proline (module M00015, complete in this genome)]
Step 1: L-Glutamate => L-Glutamyl 5-phosphate. ATP + L-Glutamate <=> ADP + L-Glutamyl 5-phosphate (R00239, EC 2.7.2.11). Catalysed by glutamate 5-kinase: C380_04605.
Step 2: L-Glutamyl 5-phosphate => L-Glutamate 5-semialdehyde. L-Glutamate 5-semialdehyde + Orthophosphate + NADP+ <=> L-Glutamyl 5-phosphate + NADPH + H+ (R03313, EC 1.2.1.41). Catalysed by glutamate-5-semialdehyde dehydrogenase: proA (C380_22400).
Step 3: L-Glutamate 5-semialdehyde => (S)-1-Pyrroline-5-carboxylate. L-Glutamate 5-semialdehyde <=> (S)-1-Pyrroline-5-carboxylate + H2O (R03314). Non-enzymatic.
Step 4: (S)-1-Pyrroline-5-carboxylate => L-Proline. L-Proline + NADP+ <=> (S)-1-Pyrroline-5-carboxylate + NADPH + H+ (R01251, EC 1.5.1.2). Catalysed by pyrroline-5-carboxylate reductase: C380_21960.

[Arginine biosynthesis, ornithine => arginine (module M00844, complete in this genome)]
Step 1: Carbamoyl phosphate + L-Ornithine => L-Citrulline. Carbamoyl phosphate + L-Ornithine <=> Orthophosphate + L-Citrulline (R01398, EC 2.1.3.3). Catalysed by ornithine carbamoyltransferase: C380_18645.
Step 2: L-Citrulline + L-Aspartate => N-(L-Arginino)succinate. ATP + L-Citrulline + L-Aspartate <=> AMP + Diphosphate + N-(L-Arginino)succinate (R01954, EC 6.3.4.5). Catalysed by argininosuccinate synthase: C380_13800.
Step 3: N-(L-Arginino)succinate => L-Arginine + Fumarate. N-(L-Arginino)succinate <=> Fumarate + L-Arginine (R01086, EC 4.3.2.1). Catalysed by argininosuccinate lyase: C380_06960, C380_10325, C380_17125.

[Cysteine biosynthesis, serine => cysteine (module M00021, complete in this genome)]
Step 1: L-Serine => O-Acetyl-L-serine. L-Serine + Acetyl-CoA <=> O-Acetyl-L-serine + CoA (R00586, EC 2.3.1.30). Catalysed by serine O-acetyltransferase: C380_17620.
Step 2: O-Acetyl-L-serine + Hydrogen sulfide => L-Cysteine. O-Acetyl-L-serine + Hydrogen sulfide <=> L-Cysteine + Acetate (R00897, EC 2.5.1.47). Catalysed by cysteine synthase: C380_03565, C380_07750.

[Methionine biosynthesis, aspartate => homoserine => methionine (module M00017, partly present)]
Step 1: L-Aspartate => 4-Phospho-L-aspartate. Reaction R00480 (C380_11430), as in step 1 of module M00016.
Step 2: 4-Phospho-L-aspartate => L-Aspartate 4-semialdehyde. Reaction R02291 (C380_07445), as in step 2 of module M00016.
Step 3: L-Aspartate 4-semialdehyde => L-Homoserine. Reaction R01773 (C380_00085, C380_07550), as in step 3 of module M00018. Alternatively: Reaction R01775 (C380_00085, C380_07550), as in step 3 of module M00018.
Step 4: L-Homoserine => O-Succinyl-L-homoserine. Succinyl-CoA + L-Homoserine <=> CoA + O-Succinyl-L-homoserine (R01777, EC 2.3.1.46). Catalysed by homoserine O-acetyltransferase/O-succinyltransferase: C380_05280, metX (C380_23815).
Step 5: O-Succinyl-L-homoserine => L-Cystathionine. Reaction R03260. No gene is listed for this step.
Step 6: From the product of step 3: L-Homoserine => O-Phospho-L-homoserine. Reaction R01771 (C380_06870), as in step 4 of module M00018.
Step 7: O-Phospho-L-homoserine => L-Cystathionine. Reaction R13363. No gene is listed for this step.
Step 8: L-Cystathionine => L-Homocysteine. L-Cystathionine + H2O <=> L-Homocysteine + Ammonia + Pyruvate (R01286, EC 4.4.1.13). Catalysed by cysteine-S-conjugate beta-lyase: C380_11140.
Step 9: L-Homocysteine => L-Methionine. 5-Methyltetrahydrofolate + L-Homocysteine <=> Tetrahydrofolate + L-Methionine (R00946, EC 2.1.1.13). Catalysed by 5-methyltetrahydrofolate--homocysteine methyltransferase: C380_00990, C380_01075. Alternatively: 5-Methyltetrahydropteroyltri-L-glutamate + L-Homocysteine <=> Tetrahydropteroyltri-L-glutamate + L-Methionine (R04405, EC 2.1.1.14). Catalysed by 5-methyltetrahydropteroyltriglutamate--homocysteine methyltransferase: C380_12475.

[Isoleucine biosynthesis, pyruvate => 2-oxobutanoate (module M00535, partly present)]
Step 1: Pyruvate => (R)-2-Methylmalate. Reaction R07399. No gene is listed for this step.
Step 2: (R)-2-Methylmalate => 2-Methylmaleate. (R)-2-Methylmalate <=> 2-Methylmaleate + H2O (R03896, EC 4.2.1.35). Catalysed by 3-isopropylmalate/(R)-2-methylmalate dehydratase large subunit: C380_07465, C380_11770, C380_14835, C380_19400; 3-isopropylmalate/(R)-2-methylmalate dehydratase small subunit: leuD (C380_07455), C380_11775, C380_14830, C380_19395.
Step 3: 2-Methylmaleate => D-erythro-3-Methylmalate. 2-Methylmaleate + H2O <=> D-erythro-3-Methylmalate (R03898, EC 4.2.1.35). Catalysed by 3-isopropylmalate/(R)-2-methylmalate dehydratase large subunit: C380_07465, C380_11770, C380_14835, C380_19400; 3-isopropylmalate/(R)-2-methylmalate dehydratase small subunit: leuD, C380_11775, C380_14830, C380_19395.
Step 4: D-erythro-3-Methylmalate => 2-Oxobutanoate. 2-Oxobutanoate + CO2 + NADH + H+ <=> D-erythro-3-Methylmalate + NAD+ (R00994, EC 1.1.1.85). Catalysed by 3-isopropylmalate dehydrogenase: C380_07450.

[Formaldehyde assimilation, ribulose monophosphate pathway (module M00345, partly present)]
Step 1: D-Ribulose 5-phosphate + Formaldehyde <=> D-arabino-Hex-3-ulose 6-phosphate. Reaction R05338. No gene is listed for this step.
Step 2: D-arabino-Hex-3-ulose 6-phosphate <=> D-Fructose 6-phosphate. Reaction R05339. No gene is listed for this step.
Step 3: D-Fructose 6-phosphate <=> D-Fructose 1,6-bisphosphate. ATP + D-Fructose 6-phosphate <=> ADP + D-Fructose 1,6-bisphosphate (R00756, EC 2.7.1.11). Catalysed by 6-phosphofructokinase 2: C380_22020.
Step 4: D-Fructose 1,6-bisphosphate <=> D-Glyceraldehyde 3-phosphate. D-Fructose 1,6-bisphosphate <=> Glycerone phosphate + D-Glyceraldehyde 3-phosphate (R01068, EC 4.1.2.13). Catalysed by fructose-bisphosphate aldolase, class II: C380_22600.

[Further reactions]
- N-Acetyl-L-citrulline => L-Citrulline. N-Acetyl-L-citrulline + H2O <=> Acetate + L-Citrulline (R09107, EC 3.5.1.16). Catalysed by acetylornithine deacetylase: C380_02460.
- L-Threonine => 2-Oxobutanoate. L-Threonine <=> 2-Oxobutanoate + Ammonia (R00996, EC 4.3.1.19). Catalysed by threonine dehydratase: C380_00915, C380_03870, C380_05590, C380_21025.
- L-Methionine => S-Adenosyl-L-methionine. Orthophosphate + Diphosphate + S-Adenosyl-L-methionine <=> ATP + L-Methionine + H2O (R00177, EC 2.5.1.6). Catalysed by S-adenosylmethionine synthetase: C380_04205.
- S-Adenosyl-L-homocysteine => S-Ribosyl-L-homocysteine. S-Adenosyl-L-homocysteine + H2O <=> S-Ribosyl-L-homocysteine + Adenine (R00194, EC 3.2.2.9). Catalysed by adenosylhomocysteine nucleosidase: C380_12865, C380_22575.
- L-Arginine => L-Ornithine + Urea. L-Arginine + H2O <=> L-Ornithine + Urea (R00551, EC 3.5.3.1). Catalysed by arginase: C380_22420.
- Prephenate => L-Arogenate. Oxaloacetate + L-Arogenate <=> L-Aspartate + Prephenate (R01731, EC 2.6.1.57). Catalysed by aromatic-amino-acid transaminase: C380_11300.
- L-Arogenate => L-Phenylalanine. L-Arogenate <=> L-Phenylalanine + H2O + CO2 (R00691, EC 4.2.1.51, 4.2.1.91). Catalysed by cyclohexadienyl dehydratase: C380_16615; chorismate mutase / prephenate dehydratase: C380_13600.
- D-Ribose 5-phosphate => 5-Phospho-alpha-D-ribose 1-diphosphate. ATP + D-Ribose 5-phosphate <=> AMP + 5-Phospho-alpha-D-ribose 1-diphosphate (R01049, EC 2.7.6.1). Catalysed by ribose-phosphate pyrophosphokinase: C380_04875, C380_06030, C380_11605.
- 3-Methyl-2-oxobutanoic acid => alpha-Isopropylmalate. alpha-Isopropylmalate + CoA <=> Acetyl-CoA + 3-Methyl-2-oxobutanoic acid + H2O (R01213, EC 2.3.3.13). Catalysed by 2-isopropylmalate synthase: C380_00230, C380_09685.
- alpha-Isopropylmalate => (2R,3S)-3-Isopropylmalate. (2R,3S)-3-Isopropylmalate <=> alpha-Isopropylmalate (R10170, EC 4.2.1.33). Catalysed by 3-isopropylmalate/(R)-2-methylmalate dehydratase large subunit: C380_07465, C380_11770, C380_14835, C380_19400; 3-isopropylmalate/(R)-2-methylmalate dehydratase small subunit: leuD, C380_11775, C380_14830, C380_19395.
- (2R,3S)-3-Isopropylmalate => 4-Methyl-2-oxopentanoate. (2R,3S)-3-Isopropylmalate + NAD+ <=> 4-Methyl-2-oxopentanoate + CO2 + NADH + H+ (R10052, EC 1.1.1.85). Catalysed by 3-isopropylmalate dehydrogenase: C380_07450.
- L-Aspartate <=> Oxaloacetate. L-Aspartate + 2-Oxoglutarate <=> Oxaloacetate + L-Glutamate (R00355, EC 2.6.1.1). Catalysed by aspartate aminotransferase: C380_07090.
- L-Aspartate => L-Asparagine. ATP + L-Aspartate + L-Glutamine + H2O <=> AMP + Diphosphate + L-Asparagine + L-Glutamate (R00578, EC 6.3.5.4). Catalysed by asparagine synthase (glutamine-hydrolysing): C380_07335.
- L-Glutamate => L-Glutamine. ATP + L-Glutamate + Ammonia <=> ADP + Orthophosphate + L-Glutamine (R00253, EC 6.3.1.2). Catalysed by glutamine synthetase: C380_08495.
- L-Glutamine => L-Glutamate. 2 L-Glutamate + NADP+ <=> L-Glutamine + 2-Oxoglutarate + NADPH + H+ (R00114, EC 1.4.1.13). Catalysed by glutamate synthase (NADPH) large chain: C380_04330; glutamate synthase (NADPH) small chain: gltD (C380_04335).
- L-Threonine <=> Glycine. L-Threonine <=> Glycine + Acetaldehyde (R00751, EC 4.1.2.48). Catalysed by threonine aldolase: C380_02240.
- Glycine <=> L-Serine. 5,10-Methylenetetrahydrofolate + Glycine + H2O <=> Tetrahydrofolate + L-Serine (R00945, EC 2.1.2.1). Catalysed by glycine hydroxymethyltransferase: glyA (C380_09045).
- L-Serine => Pyruvate. L-Serine <=> Pyruvate + Ammonia (R00220, EC 4.3.1.17, 4.3.1.19). Catalysed by L-serine dehydratase: C380_16095; threonine dehydratase: C380_00915, C380_03870, C380_05590, C380_21025.
- L-Ornithine => L-Proline. L-Ornithine <=> L-Proline + Ammonia (R00671, EC 4.3.1.12). Catalysed by ornithine cyclodeaminase: C380_02505.
- 2-Oxoglutarate <=> L-Glutamate. L-Alanine + 2-Oxoglutarate <=> Pyruvate + L-Glutamate (R00258, EC 2.6.1.2). Catalysed by alanine-synthesizing transaminase: C380_07540.
- (S)-1-Pyrroline-5-carboxylate => L-Proline. L-Proline + NAD+ <=> (S)-1-Pyrroline-5-carboxylate + NADH + H+ (R01248, EC 1.5.1.2). Catalysed by pyrroline-5-carboxylate reductase: C380_21960.
- O-Phospho-L-serine => L-Cysteine. O-Phospho-L-serine + Hydrogen sulfide <=> L-Cysteine + Orthophosphate (R07274, EC 2.5.1.47). Catalysed by cysteine synthase: C380_03565, C380_07750.
- L-Phenylalanine => L-Tyrosine. Tetrahydrobiopterin + L-Phenylalanine + Oxygen <=> Dihydrobiopterin + L-Tyrosine + H2O (R01795, EC 1.14.16.1). Catalysed by phenylalanine-4-hydroxylase: phhA (C380_02955).
- O-Acetyl-L-serine => S-Sulfo-L-cysteine. O-Acetyl-L-serine + Thiosulfate <=> S-Sulfo-L-cysteine + Acetate (R03132, EC 2.5.1.144). Catalysed by S-sulfo-L-cysteine synthase (O-acetyl-L-serine-dependent): cysM (C380_18405).
- L-Histidinol => L-Histidine. L-Histidinol + 2 NAD+ + H2O <=> L-Histidine + 2 NADH + 2 H+ (R01158, EC 1.1.1.23). Catalysed by histidinol dehydrogenase: hisD.
- L-Leucine <=> 4-Methyl-2-oxopentanoate. L-Leucine + 2-Oxoglutarate <=> 4-Methyl-2-oxopentanoate + L-Glutamate (R01090, EC 2.6.1.42). Catalysed by branched-chain amino acid aminotransferase: C380_01505.

[Modules complete in this genome]
- Valine/isoleucine biosynthesis, pyruvate => valine / 2-oxobutanoate => isoleucine (M00019)
- Serine biosynthesis, glycerate-3P => serine (M00020)
- Cysteine biosynthesis, serine => cysteine (M00021)
- Shikimate pathway, phosphoenolpyruvate + erythrose-4P => chorismate (M00022)
- Tryptophan biosynthesis, chorismate => tryptophan (M00023)
- Phenylalanine biosynthesis, chorismate => phenylpyruvate => phenylalanine (M00024)
- Tyrosine biosynthesis, chorismate => HPP => tyrosine (M00025)
- Histidine biosynthesis, PRPP => histidine (M00026)
- Ornithine biosynthesis, glutamate => ornithine (M00028)
- Citrate cycle, first carbon oxidation, oxaloacetate => 2-oxoglutarate (M00010)
- Glycolysis, core module involving three-carbon compounds (M00002)
- PRPP biosynthesis, ribose-5P => PRPP (M00005)
- Pentose phosphate pathway, non-oxidative phase, fructose-6P => ribose-5P (M00007)
- Proline biosynthesis, glutamate => proline (M00015)
- Lysine biosynthesis, succinyl-DAP pathway, aspartate => lysine (M00016)
- Threonine biosynthesis, aspartate => homoserine => threonine (M00018)
- Isoleucine biosynthesis, threonine => 2-oxobutanoate => isoleucine (M00570)
- Leucine biosynthesis, 2-oxoisovalerate => 2-oxoisocaproate (M00432)
- Arginine biosynthesis, ornithine => arginine (M00844)
